KBase model GCF_000270145.1: Pantothenate and CoA biosynthesis
Organism: Streptococcus gallolyticus subsp. gallolyticus ATCC 43143
11 reactions and 10 genes.
The model file names no subsystems; reactions are grouped by the subsystem or pathway that their identifiers have in BiGG, VMH, KEGG or MetaCyc, so a group may be only a fragment of its pathway.

reaction | equation | compartment | EC | gene rule | PMID
CoA:apo-[acyl-carrier-protein] pantetheinephosphotransferase | CoA + apo-ACP <-> Adenosine 3-5-bisphosphate + ACP | cytosol | 2.7.8.-, 2.7.8.7 | SGGB_RS09550 | -
ATP:pantothenate 4'-phosphotransferase | ATP + PAN <-> ADP + H+ + 4-phosphopantothenate | cytosol | 2.7.1.33 | SGGB_RS05885 | -
(R)-4'-Phosphopantothenate:L-cysteine ligase | CTP + L-Cysteine + 4-phosphopantothenate -> PPi + CMP + 2 H+ + (R)-4'-Phosphopantothenoyl-L-cysteine | cytosol | 6.3.2.5 | SGGB_RS05790 | -
N-[(R)-4'-Phosphopantothenoyl]-L-cysteine carboxy-lyase | H+ + (R)-4'-Phosphopantothenoyl-L-cysteine -> CO2 + Phosphopantetheine | cytosol | 4.1.1.36 | SGGB_RS05790 and SGGB_RS05795 | -
ATP:pantetheine-4'-phosphate adenylyltransferase | ATP + Phosphopantetheine <-> PPi + Dephospho-CoA | cytosol | 2.7.7.3 | SGGB_RS02830 | -
ATP:dephospho-CoA 3'-phosphotransferase | ATP + Dephospho-CoA -> ADP + CoA + H+ | cytosol | 2.7.1.24 | SGGB_RS08410 | -
(R)-4'-Phosphopantothenate:L-cysteine ligase | ATP + L-Cysteine + 4-phosphopantothenate -> PPi + AMP + 2 H+ + (R)-4'-Phosphopantothenoyl-L-cysteine | cytosol | 6.3.2.5, 6.3.2.51 | SGGB_RS05790 | -
(R)-Pantoate:NADP+ 2-oxidoreductase | NADP + Pantoate <-> NADPH + H+ + 2-Dehydropantoate | cytosol | 1.1.1.169 | SGGB_RS01910 or SGGB_RS01560 | -
5,10-Methylenetetrahydrofolate:3-methyl-2-oxobutanoate hydroxymethyltransferase | H2O + 3-Methyl-2-oxobutanoate + 5-10-Methylenetetrahydrofolate <-> Tetrahydrofolate + 2-Dehydropantoate | cytosol | 2.1.2.11 | SGGB_RS01215 | -
2,3-Dihydroxy-3-methylbutanoate:NADP+ oxidoreductase (isomerizing) | NADPH + H+ + ALCTT <-> NADP + 2,3-Dihydroxy-isovalerate | cytosol | 1.1.1.86 | SGGB_RS01910 | -
2,3-Dihydroxy-3-methylbutanoate hydro-lyase | 2,3-Dihydroxy-isovalerate -> H2O + 3-Methyl-2-oxobutanoate | cytosol | 4.2.1.9 | SGGB_RS01895 | -